One subsystem of Saccha (anicetdji/metabolic-modelling), a genome-scale metabolic model of Escherichia coli str. K-12 substr. MG1655: 18 reactions and 20 genes.
The model file names no subsystems; reactions are grouped by the subsystem or pathway that their identifiers have in BiGG, VMH, KEGG or MetaCyc, so a group may be only a fragment of its pathway.

1. 4-hydroxy-L-threonine aldolase
   4-Hydroxy-L-threonine <-> Glycolaldehyde + Glycine  (cytosol)
   Genes: ltaE [b0870]

2. Glycine hydroxymethyltransferase, reversible, EC 2.1.2.1
   L-Serine + 5,6,7,8-Tetrahydrofolate <-> Glycine + H2O + 5,10-Methylenetetrahydrofolate  (cytosol)
   Genes: glyA [b2551]

3. Glycine C-acetyltransferase, EC 2.3.1.29, 2.3.1.37
   Acetyl-CoA + Glycine <-> L-2-Amino-3-oxobutanoate + CoA  (cytosol)
   Genes: kbl [b3617]

4. (S)-alpha-hydroxyglutarate dehydrogenase, EC 1.1.1.272, 1.1.1.399, 1.1.1.
   (S)-2-Hydroxyglutarate + NAD+ <-> 2-Oxoglutarate + H+ + NADH  (cytosol)
   Genes: serA [b2913]

5. (R)-alpha-hydroxyglutarate dehydrogenase
   NAD+ + (R)-2-Hydroxyglutarate <-> 2-Oxoglutarate + H+ + NADH  (cytosol)
   Genes: serA [b2913]

6. D-serine dehydrogenase
   NADP+ + D-Serine <-> 2-Aminomalonate semialdehyde + H+ + NADPH  (cytosol)
   Genes: ydfG [b1539]

7. L-serine dehydrogenase, EC 1.1.1.276
   NADP+ + L-Serine <-> 2-Aminomalonate semialdehyde + H+ + NADPH  (cytosol)
   Genes: ydfG [b1539]

8. Glycerate kinase, EC 2.7.1.165, 2.7.1.31
   ATP + (R)-Glycerate -> D-Glycerate 2-phosphate + ADP + H+  (cytosol)
   Genes: garK [b3124]

9. N-methyltryptophan oxidase, EC 1.5.3.2
   N-Methyltryptophan + H2O + O2 -> Formaldehyde + Hydrogen peroxide + L-Tryptophan  (cytosol)
   Genes: solA [b1059]

10. Phosphoglycerate dehydrogenase, EC 1.1.1.95
   3-Phospho-D-glycerate + NAD+ -> 3-Phosphohydroxypyruvate + H+ + NADH  (cytosol)
   Genes: serA [b2913]

11. Phosphoserine transaminase, EC 2.6.1.52
   3-Phosphohydroxypyruvate + L-Glutamate -> 2-Oxoglutarate + O-Phospho-L-serine  (cytosol)
   Genes: serC [b0907]

12. Phosphoserine phosphatase (L-serine), EC 3.1.3.3
   H2O + O-Phospho-L-serine -> Phosphate + L-Serine  (cytosol)
   Genes: serB [b4388]

13. L-serine deaminase, EC 4.3.1.15, 4.3.1.17, 4.3.1.19
   L-Serine -> Ammonium + Pyruvate  (cytosol)
   Genes: tdcG [b4471] or sdaA [b1814] or sdaB [b2797] or tnaA [b3708] or tdcB [b3117]

14. Phospho-L-serine phosphatase (periplasmic), EC 3.1.3.3
   H2O + O-Phospho-L-serine -> Phosphate + L-Serine  (periplasm)
   Genes: aphA [b4055] or phoA [b0383]

15. Sarcosine oxidase, EC 1.5.3.1
   H2O + O2 + Sarcosine -> Formaldehyde + Glycine + Hydrogen peroxide  (cytosol)
   Genes: solA [b1059]

16. D-serine deaminase, EC 4.3.1.18
   D-Serine -> Ammonium + Pyruvate  (cytosol)
   Genes: dsdA [b2366]

17. S-2-hydroxyglutarate oxidase
   (S)-2-Hydroxyglutarate + O2 -> 2-Oxoglutarate + Hydrogen peroxide  (cytosol)
   Genes: lhgD [b2660]

18. L-threonine dehydrogenase, EC 1.1.1.103
   NAD+ + L-Threonine -> L-2-Amino-3-oxobutanoate + H+ + NADH  (cytosol)
   Genes: tdh [b3616] or yiaY [b3589]

Genes: ltaE, serA, ydfG, glyA, kbl, garK, solA, serC, serB, aphA, phoA, dsdA, tdcG, sdaA, sdaB, tnaA, tdcB, lhgD, tdh, yiaY

Subsystem: Glycine and Serine Metabolism